Thermotoga maritima MSB8 (gregmedlock/community_modeling): Lipid Biosynthesis
Organism: Thermotoga maritima MSB8
7 reactions and 4 genes.

1. Synthesis of 13,14-Dimethyloctacosanedioic acid (C30:0) (FASC300)
   Myristoyl-ACP (n-C14:0ACP) + Palmitoyl-ACP (n-C16:0ACP) → Acyl carrier protein + 13,14-Dimethyloctacosanedioic acid ACP (C30:0 ACP)  (cytosol)

2. Synthesis of 15,16-Dimethyltriacontanedioic acid (C32:0) (FASC320)
   2 Palmitoyl-ACP (n-C16:0ACP) → Acyl carrier protein + 15,16-Dimethyltriacontanedioic acid ACP (C32:0 ACP)  (cytosol)

3. Glycerol-3-phosphate acyltransferase (C16:0) (G3PAT160), EC 2.3.1.15
   Glycerol 3-phosphate + Palmitoyl-ACP (n-C16:0ACP) → 1-hexadecanoyl-sn-glycerol 3-phosphate + Acyl carrier protein  (cytosol)

4. 1-hexadecanoyl-sn-glycerol 3-phosphate O-acyltransferase (n-C16:0) (AGPAT160), EC 2.3.1.51
   1-hexadecanoyl-sn-glycerol 3-phosphate + Palmitoyl-ACP (n-C16:0ACP) → Acyl carrier protein + 1,2-dihexadecanoyl-sn-glycerol 3-phosphate  (cytosol)
   Genes: TM1693

5. CDP-diacylglycerol synthetase (n-C16:0) (DASYN160), EC 2.7.7.41
   CTP + H+ + 1,2-dihexadecanoyl-sn-glycerol 3-phosphate → CDP-1,2-dihexadecanoylglycerol + Diphosphate  (cytosol)
   Genes: TM1397

6. Phosphatidylglycerol synthase (n-C16:0) (PGSA160), EC 2.7.8.5
   CDP-1,2-dihexadecanoylglycerol + Glycerol 3-phosphate → CMP + H+ + Phosphatidylglycerophosphate (dihexadecanoyl, n-C16:0)  (cytosol)
   Genes: TM1861

7. Undecaprenyl diphosphate synthase (UDCPDPS), EC 2.5.1, 2.5.1.31, 2.5.1.
   Farnesyl diphosphate + 8 Isopentenyl diphosphate → 8 Diphosphate + Undecaprenyl diphosphate  (cytosol)
   Genes: TM1398

Genes: TM1693, TM1397, TM1861, TM1398